EMBL GEMs Enterobacter hormaechei subsp steigerwaltii DSM 16691: Exchange and demand reactions
Organism: Enterobacter hormaechei subsp steigerwaltii DSM 16691
330 reactions.

Boundary reactions, extracellular space, both ways: (R)-Propane-1,2-diol; (S)-Propane-1,2-diol; D-Glucose; H2O; 1,4-alpha-D-glucan; 2',3'-Cyclic AMP; 2',3'-Cyclic CMP; 2',3'-Cyclic GMP; 2',3'-Cyclic UMP; Meso-2,6-Diaminoheptanedioate; 2-Dehydro-D-gluconate; H+; 2 Hydroxymethyl phenol; 2-Phosphoglycolate; D-Glycerate 2-phosphate; 3,4-Dihydroxybenzoate; 3,4-Dihydroxyphenylacetaldehyde; L-Leucine; 3'-AMP; 3'-cmp; 3'-GMP; 3 Hydroxyphenylacetic acid; 3-Hydroxypropanoate; L-alanine-D-glutamate-meso-2,6-diaminoheptanedioate; 3-Phospho-D-glycerate; 3'-UMP; 4-Hydroxybenzoate; 4-Hydroxyphenylacetaldehyde; L-Alanine; 4-Hydroxy-L-threonine; Chloride; L-alanine-D-glutamate-meso-2,6-diaminoheptanedioate-D-alanine; 5-Dehydro-D-gluconate; 5-Methylthio-D-ribose; L-Arabinose; 4-Aminobutanoate; Acetoacetate; Acetaldehyde; N-Acetyl-D-galactosamine 1-phosphate; N-Acetyl-D-galactosamine; N-Acetyl-D-glucosamine 1-phosphate; N-Acetyl-D-glucosamine; Acetate; Choline; N-Acetyl-D-mannosamine; N-Acetylmuramate; N-Acetylneuraminate; 4-Amino-4-deoxy-L-arabinose modified core oligosaccharide lipid A; Cis-Aconitate; Phosphate; O-Acetyl-L-serine; Adenosine; Inosine; Ammonium; Adenine; Agmatine; 2-Oxoglutarate; L-Malate; D-Alanyl-D-alanine; L-Asparagine; L-Cysteine; D-Alanine; L-Glutamine; Glycine; L-Serine; L-Threonine; L-Arginine; D-Allose; Allantoin; AMP; Cys-Gly; Maltose; Maltotriose; N-Acetyl-D-glucosamine(anhydrous)N-Acetylmuramic acid; D Arabinose; Fe3+; Arbutin; L-Lysine; Ornithine; L-Ascorbate; L-Aspartate; L-Phenylalanine; Arsenite; Arsenate; Potassium; L-Proline; Beta-Alanine; Cellobiose; Methanol; Alpha Methyl D glucoside; Beta Methylglucoside; Butanesulfonate; Butyrate (n-C4:0); Calcium; 1,5-Diaminopentane; Catechol; N,N'-diacetylchitobiose; Citrate; Magnesium; Mn2+; Co2+; Zinc; Succinate; Formate; Cold adapted KDO(2)-lipid (A); Oxalate; CMP; CO2; Core oligosaccharide lipid A; Core oligosaccharide lipid A diphosphate; L-Carnitine; Cytosine; Cu2+; Cu+; Hydrogen cyanide; Cyanate; O2; D-Cysteine; L-Glutamate; Cytidine; Diacetyl; Deoxyadenosine; Deoxyinosine; DAMP; Decanoate (n-C10:0); DCMP; Deoxycytidine; Dodecanoate (n-C12:0); 2-Dehydro-3-deoxy-D-gluconate; DGMP; Deoxyguanosine; Dihydroxyacetone; DIMP; D-Lactate; Dimethyl sulfide; Dimethyl sulfoxide; Dopamine; Deoxyribose; D-Serine; DTMP; DUMP; Deoxyuridine; 1-deoxy-D-xylulose; (enterobacterial common antigen)x4 core oligosaccharide lipid A; Phosphoethanolamine KDO(2)-lipid (A); D-Galacturonate; Hexadecanoate (n-C16:0); Hexadecenoate (n-C16:1); Octadecanoate (n-C18:0); Octadecenoate (n-C18:1).
Boundary reactions, extracellular space, both ways: Tetradecanoate (n-C14:0); Ethanolamine; Ethanesulfonate; Ethanol; H2; D-Fructose 6-phosphate; Formaldehyde; Fe2+; Ferric 2,3-dihydroxybenzoylserine; Enterochelin; Fe-enterobactin; Ferroxamine; Ferroxamine minus Fe(3); Formamide; D-Fructose; D-Fructuronate; L-Fucose; Fumarate; D-Glucose 1-phosphate; Sn-Glycero-3-phosphocholine; Sn-Glycero-3-phosphoethanolamine; Glycerophosphoglycerol; Sn-Glycero-3-phospho-1-inositol; Glycerophosphoserine; D-Glucose 6-phosphate; Alpha-D-Galactose 1-phosphate; D-Galactose; Beta D-Galactose; L-Galactonate; D-Galactonate; D-Galactarate; Galactitol; D-Glucosamine 6-phosphate; D-Glucosamine; GDP; Reduced glutathione; D-Gluconate; D-Glucarate; D-Glucuronate 1-phosphate; D-Glucuronate; Glycerol 3-phosphate; D-Glyceraldehyde; Glycine betaine; Glycerol 2-phosphate; (R)-Glycerate; Glycolate; Glycerol; GMP; Guanosine; Hydrogen peroxide; GTP; Guanine; Hydrogen sulfide; 3-hydroxycinnamic acid; L-Histidine; L-Homoserine; 4-Hydroxyphenylacetate; 3-(3-hydroxy-phenyl)propionate; Hydroquinone; Hypoxanthine; Hexanoate (n-C6:0); Taurine; Isocitrate; L-Idonate; L-Isoleucine; IMP; Indole; Myo-Inositol; Isethionic acid; KDO(2)-lipid IV(A); Lactose; L-alanine-D-glutamate; L-alanine-L-glutamate; KDO(2)-lipid (A); Hepta-acylated core oligosaccharide lipid A (E. coli); Hepta-acylated KDO(2)-lipid (A); Lipoate; L-Lactate; L-Lyxose; D-Malate; Maltoheptaose; Maltohexaose; Maltopentaose; Maltotetraose; D-Mannose 6-phosphate; D-Mannose; 2(alpha-D-Mannosyl)-D-glycerate; Melibiose; L-Methionine; L-Methionine Sulfoxide; L-methionine-R-sulfoxide; S-Methyl-L-methionine; D-Mannitol; Molybdate; Methanesulfonate; Nitrous oxide; Nicotinate; NMN; Nitrite; UMP; N Ribosylnicotinamide C11H15N2O5; Nitrate; Nitric oxide; Uridine; Oxaloacetate; Octanoate (n-C8:0); Orotate; Phenylacetaldehyde; Phenylacetic acid; Phenethylamine; (R)-Pantothenate; Propanal; Propionate (n-C3:0); Phenylpropanoate; Phosphonate; L-Prolinylglycine; O-Phospho-L-serine; Putrescine; Pyridoxamine; Pyridoxine; Pyridoxal; Pyruvate; Quinate; UDPglucose; Sulfate; L-Tryptophan; L-Tyrosine; L-Valine; Alpha-D-Ribose 5-phosphate; Raffinose; Ribitol; Spermidine; Thiocyanate; UDPgalactose; Urea; D-Ribose; L-Rhamnose; Salmochelin-S4-Fe-III; Salmochelin-S4; Salicin; D-Sorbitol; Shikimate; Sulfite; Sulfur; Sucrose; Sulfoacetate; D-Tagatose; D-tartrate; L-tartrate; Tetrathionate.
Boundary reactions, extracellular space, both ways: Thiamin; Thymidine; Thymine; L-Threonine O-3-phosphate; Trimethylamine; Trimethylamine N-oxide; Toluene; Trehalose; Thiosulfate; Tetradecenoate (n-C14:1); Tyramine; Phosphotyrosine; UDP-N-acetyl-D-glucosamine; UDP-N-acetyl-D-galactosamine; UDP-D-glucuronate; Uracil; Xanthine; Xanthosine 5'-phosphate; Xanthosine; D-Xylose; L-Xylulose.
Boundary reactions, cytosol, leaves the system: 2-Octaprenyl-6-hydroxyphenol; P-Cresol; 4-Hydroxy-benzyl alcohol; 5'-deoxyribose; Bis-molybdopterin guanine dinucleotide; Heme O; Lipoate (protein bound); (2R,4S)-2-methyl-2,3,3,4-tetrahydroxytetrahydrofuran; Siroheme.